Alanine and aspartate metabolism;Glycine, serine and threonine metabolism in Chlamydomonas reinhardtii
Subsystem of Chang2011_MetabolicNetworkReconstruction_ChlamydomonasReinhardtii (WiFuchs/cvmax), a genome-scale metabolic model of Chlamydomonas reinhardtii. It holds 3 reactions and 3 genes.

1. alanine---glyoxylate aminotransferase (AGAT)
   L-Alanine + Glyoxylate -> Glycine + Pyruvate  (mitochondria)
   Genes: CRv4_Au5.s3.g10803.t1

2. alanine---glyoxylate aminotransferase, glyoxysome (AGATx)
   L-Alanine + Glyoxylate -> Glycine + Pyruvate  (glyoxysome)
   Genes: CRv4_Au5.s3.g10803.t1

3. aspartate aminotransferase, chloroplast (ASPATh), EC 2.6.1.1
   2-Oxoglutarate + L-Aspartate <-> L-Glutamate + Oxaloacetate  (chloroplast)
   Genes: CRv4_Au5.s2.g8757.t1 or CRv4_Au5.s2.g9246.t1